Model Exported from COBRA Toolbox (emilpaulitz/PCM): Strigol biosynthesis
Organism: an organism or community that the file does not name
14 reactions and 4 genes.

reaction | equation | compartment | EC | gene rule | PMID
R08990 | O2, oxygen + 2 5-Deoxystrigol + 18.1103 prot_Q7XA78 -> 2 Strigol | chloroplast | 1.14.13.- | At1g03055 | -
R08990_REV: (reversible) | 2 Strigol + 17.2031 prot_Q7XA78 -> O2, oxygen + 2 5-Deoxystrigol | chloroplast | 1.14.13.- | At1g03055 | -
R10557: 9-cis-beta-carotene:O2 oxidoreductase (9',10'-cleaving) | O2, oxygen + 9-cis-beta-Carotene + 3.75721 prot_Q7XJM2 -> beta-Ionone + 9-cis-10'-Apo-beta-carotenal | chloroplast | 1.13.11.68 | At2g44990 | -
R10557_REV: 9-cis-beta-carotene:O2 oxidoreductase (9',10'-cleaving) (reversible) | beta-Ionone + 9-cis-10'-Apo-beta-carotenal + 2.85794 prot_Q7XJM2 -> O2, oxygen + 9-cis-beta-Carotene | chloroplast | 1.13.11.68 | At2g44990 | -
R10558: 9-cis-10'-apo-beta-carotenal:O2 oxidoreductase (14,15-cleaving, carlactone-forming) | 2 O2, oxygen + 9-cis-10'-Apo-beta-carotenal + 1.38154 prot_Q8VY26 -> Carlactone + (2E,4E,6E)-7-Hydroxy-4-methylhepta-2,4,6-trienal | chloroplast | 1.13.11.69 | At4g32810 | -
R10558_REV: 9-cis-10'-apo-beta-carotenal:O2 oxidoreductase (14,15-cleaving, carlactone-forming) (reversible) | Carlactone + (2E,4E,6E)-7-Hydroxy-4-methylhepta-2,4,6-trienal + 2.99764 prot_Q8VY26 -> 2 O2, oxygen + 9-cis-10'-Apo-beta-carotenal | chloroplast | 1.13.11.69 | At4g32810 | -
R13560 | 3 O2, oxygen + 2 Carlactone + 77.3159 prot_B9DFU2 -> 2 H2O, water + 2 (11R)-Carlactonoic acid | chloroplast | 1.14.-.- | At2g26170 | -
R13560_REV: (reversible) | 2 H2O, water + 2 (11R)-Carlactonoic acid + 74.5908 prot_B9DFU2 -> 3 O2, oxygen + 2 Carlactone | chloroplast | 1.14.-.- | At2g26170 | -
R13563 | O2, oxygen + 2 (11R)-Carlactonoic acid + 27.0913 prot_Q7XA78 -> 2 H2O, water + 2 5-Deoxystrigol | chloroplast | 5.2.1.14 | At1g03055 | -
R13563_REV: (reversible) | 2 H2O, water + 2 5-Deoxystrigol + 18.1103 prot_Q7XA78 -> O2, oxygen + 2 (11R)-Carlactonoic acid | chloroplast | 5.2.1.14 | At1g03055 | -
R10282_REV: beta-carotene 9-cis-all-trans isomerase (reversible) | 9-cis-beta-Carotene + 136.574 prot_Q7XA78 -> beta-Carotene | chloroplast | 5.2.1.14 | At1g03055 | -
R10282: beta-carotene 9-cis-all-trans isomerase | beta-Carotene + 136.574 prot_Q7XA78 -> 9-cis-beta-Carotene | chloroplast | 5.2.1.14 | At1g03055 | -
Tr_strigol: Strigol transporter | Strigol [chloroplast] -> Strigol [cytosol] | several | - | - | -
Boundary reactions, chloroplast, leaves the system: (2E,4E,6E)-7-Hydroxy-4-methylhepta-2,4,6-trienal.